Lipoic acid metabolism in Corynebacterium diphtheriae (strain HC02)
Subsystem of Path2Models BMID000000141571, a genome-scale metabolic model of Corynebacterium diphtheriae (strain HC02). It holds 4 reactions and 2 genes.
The model assigns no subsystems; reactions are grouped by the KEGG pathway of their KEGG reaction, so a group may be only a fragment of its pathway. Arrows are two-way because the pipeline did not curate directions.

1. protein N6-(octanoyl)lysine:sulfur sulfurtransferase (MNXR60506_i), EC 2.8.1.8
   2 5'-deoxyadenosine + 2 L-methionine zwitterion + a [lipoyl-carrier protein] N6-lipoyl-L-lysine <=> 2 S-adenosyl-L-methionine + Protein N6-(octanoyl)lysine + 2 a sulfur acceptor  (intracellular)
   Genes: CDHC02_1525
   KEGG R07767

2. octanoyl-[acp]:protein N6-octanoyltransferase (MNXR48828_i), EC 2.3.1.181
   apoprotein + octanoyl-[acyl-carrier protein] <=> Protein N6-(octanoyl)lysine + holo-[acyl-carrier protein]  (intracellular)
   Genes: CDHC02_1524
   KEGG R07766

3. lipoyl-[acp]:protein N6-lipoyltransferase (MNXR60508_i), EC 2.3.1.181
   holo-[acyl-carrier protein] + a [lipoyl-carrier protein] N6-lipoyl-L-lysine <=> Lipoyl-[acp] + apoprotein  (intracellular)
   Genes: CDHC02_1524
   KEGG R07769

4. octanoyl-[acp]:sulfur sulfurtransferase (MNXR60507_i), EC 2.8.1.8
   2 5'-deoxyadenosine + 2 L-methionine zwitterion + Lipoyl-[acp] <=> 2 S-adenosyl-L-methionine + 2 a sulfur acceptor + octanoyl-[acyl-carrier protein]  (intracellular)
   Genes: CDHC02_1525
   KEGG R07768

Genes: CDHC02_1525, CDHC02_1524